Amino sugar and nucleotide sugar metabolism in Levilactobacillus brevis subsp. gravesensis
Subsystem of Lactobacillus brevis subsp. gravesensis ATCC 27305 (Tjmoutinho/Lactobacillus), a genome-scale metabolic model of Levilactobacillus brevis subsp. gravesensis. It holds 13 reactions and 12 genes.
The model file names no subsystems; reactions are grouped by the subsystem or pathway that their identifiers have in BiGG, VMH, KEGG or MetaCyc, so a group may be only a fragment of its pathway.

1. CDP-3,6-dideoxy-D-glucose 2-epimerase, EC 5.1.3.10
   CDPparatose <=> CDPtyvelose  (cytosol)
   Genes: 525310_._3_._peg_._1878

2. N-Acetyl-D-glucosamine 1-phosphate 1,6-phosphomutase, EC 5.4.2.3
   N-Acetyl-D-glucosamine 6-phosphate <=> N-Acetyl-D-glucosamine1-phosphate  (cytosol)
   Genes: 525310_._3_._peg_._1656 or 525310_._3_._peg_._1848

3. UTP:N-acetyl-alpha-D-glucosamine-1-phosphate uridylyltransferase, EC 2.7.7.23
   UTP + N-Acetyl-D-glucosamine1-phosphate <=> PPi + UDP-N-acetylglucosamine  (cytosol)
   Genes: 525310_._3_._peg_._2688 and 525310_._3_._peg_._2688

4. UDP-N-acetyl-D-glucosamine 2-epimerase, EC 3.2.1.183, 5.1.3.14
   H2O + UDP-N-acetylglucosamine => UDP + N-Acetyl-D-mannosamine  (cytosol)
   Genes: 525310_._3_._peg_._1878

5. UDP-N-acetyl-D-glucosamine 4-epimerase, EC 5.1.3.2, 5.1.3.7
   UDP-N-acetylglucosamine <=> UDP-N-acetyl-D-galactosamine  (cytosol)
   Genes: 525310_._3_._peg_._2573

6. UDP-N-acetyl-D-glucosamine 2-epimerase, EC 5.1.3.14
   UDP-N-acetylglucosamine <=> UDP-N-acetyl-D-mannosamine  (cytosol)
   Genes: 525310_._3_._peg_._1878

7. Phosphoenolpyruvate:UDP-N-acetyl-D-glucosamine 1-carboxyvinyl-transferase, EC 2.5.1.7
   UDP-N-acetylglucosamine + Phosphoenolpyruvate <=> Phosphate + UDP-N-acetylglucosamine enolpyruvate  (cytosol)
   Genes: 525310_._3_._peg_._2016 or 525310_._3_._peg_._2697

8. UDP-N-acetylmuramate:NADP+ oxidoreductase, EC 1.1.1.158, 1.3.1.98
   NADP + UDP-MurNAc <=> NADPH + H+ + UDP-N-acetylglucosamine enolpyruvate  (cytosol)
   Genes: 525310_._3_._peg_._2496

9. N-Acetyl-D-glucosamine-6-phosphate amidohydrolase, EC 3.5.1.25
   H2O + N-Acetyl-D-glucosamine 6-phosphate <=> Acetate + D-Glucosamine phosphate  (cytosol)
   Genes: 525310_._3_._peg_._2620

10. D-Glucosamine 1-phosphate 1,6-phosphomutase, EC 5.4.2.10
   D-Glucosamine1-phosphate <=> D-Glucosamine phosphate  (cytosol)
   Genes: 525310_._3_._peg_._2491

11. UDP-glucose 4,6-hydro-lyase (UDP-4-dehydro-6-deoxy-D-glucose-forming), EC 4.2.1.76
   UDP-glucose <=> H2O + UDP-4-oxo-6-deoxy-D-glucose  (cytosol)
   Genes: 525310_._3_._peg_._894

12. Acetyl-CoA:D-glucosamine-1-phosphate N-acetyltransferase, EC 2.3.1.157
   Acetyl-CoA + D-Glucosamine1-phosphate => CoA + H+ + N-Acetyl-D-glucosamine1-phosphate  (cytosol)
   Genes: 525310_._3_._peg_._2688 and 525310_._3_._peg_._2688

13. ATP:D-galacturonate 1-phosphotransferase, EC 2.7.1.44
   ATP + D-Galacturonate <=> ADP + H+ + D-Galacturonate 1-phosphate  (cytosol)
   Genes: 525310_._3_._peg_._2384